Organism: Homo sapiens
Category: Metabolic

Description:
A triglyceride (TG, triacylglycerol, TAG, or triacylglyceride) is an ester derived from glycerol and three fatty acids. Triglycerides are the main constituents of body fat in humans and other animals, as well as vegetable fat. They are also present in the blood to enable the bidirectional transference of adipose fat and blood glucose from the liver, and are a major component of human skin oils. (Wikipedia) De novo biosynthesis of triglycerides is also known as the phosphatidic acid pathway, and it is mainly associated with the liver and adipose tissue. All membrane-localized enzymes are coloured dark green in the image. First, dihydroxyacetone phosphate (or glycerone phosphate) from glycolysis is used by the cytosolic enzyme glycerol-3-phosphate dehydrogenase [NAD(+)] to synthesize sn-glycerol 3-phosphate. Second, the mitochondrial outer membrane enzyme glycerol-3-phosphate acyltransferase esterifies an acyl-group to the sn-1 position of sn-glycerol 3-phosphate to form 1-acyl-sn-glycerol 3-phosphate (lysophosphatidic acid or LPA). The next three steps are localized to the endoplasmic reticulum membrane. The enzyme 1-acyl-sn-glycerol-3-phosphate acyltransferase converts LPA into phosphatidic acid (1,2-diacyl-sn-glycerol 3-phosphate) by esterifying an acyl-group to the sn-2 position of the glycerol backbone. Next, magnesium-dependent phosphatidate phosphatase catalyzes the conversion of phosphatidic acid into diacylglycerol. Last, the enzyme diacylglycerol O-acyltransferase synthesizes triacylglycerol from diacylglycerol and a fatty acyl-CoA.

Steps:
1. NADH + Dihydroxyacetone phosphate + Hydrogen Ion => NAD + Glycerol 3-phosphate; catalysed by Glycerol-3-phosphate dehydrogenase [NAD(+)], cytoplasmic (GPD1)
2. Eicosanoyl-CoA + Glycerol 3-phosphate => Coenzyme A + LPA(20:0/0:0); catalysed by Glycerol-3-phosphate acyltransferase 1, mitochondrial (GPAM)
3. LPA(20:0/0:0) + Isotetradecanoyl-CoA => Coenzyme A + PA(20:0/i-14:0); catalysed by 1-acyl-sn-glycerol-3-phosphate acyltransferase alpha (AGPAT1)
4. Water + PA(20:0/i-14:0) => DG(20:0/i-14:0/0:0) + Phosphate; catalysed by Phosphatidate phosphatase LPIN1 (LPIN1)
5. DG(20:0/i-14:0/0:0) + Isododecanoyl-CoA => Coenzyme A + TG(20:0/i-14:0/i-12:0); catalysed by Diacylglycerol O-acyltransferase 1 (DGAT1)

Linked pathways:
Glycolysis via Dihydroxyacetone phosphate

Proteins:
Glycerol-3-phosphate acyltransferase 1, mitochondrial (GPAM, Q9HCL2); Glycerol-3-phosphate dehydrogenase [NAD(+)], cytoplasmic (GPD1, P21695); 1-acyl-sn-glycerol-3-phosphate acyltransferase alpha (AGPAT1, Q99943); Diacylglycerol O-acyltransferase 1 (DGAT1, O75907); Phosphatidate phosphatase LPIN1 (LPIN1, Q14693)

Metabolites:
Coenzyme A; DG(20:0/i-14:0/0:0); Dihydroxyacetone phosphate; Eicosanoyl-CoA; Glycerol 3-phosphate; Hydrogen Ion; Isododecanoyl-CoA; Isotetradecanoyl-CoA; LPA(20:0/0:0); NAD; NADH; PA(20:0/i-14:0); Phosphate; TG(20:0/i-14:0/i-12:0); Water

References:
PMID 18238778, PMID 21873652, PMID 16214399, PMID 8944226, PMID 24549054, PMID 7772607, PMID 14702039, PMID 17974005

Pathway: De Novo Triacylglycerol Biosynthesis TG(20:0/i-14:0/i-12:0) (SMP0034145, PW035047)